Transport in an organism or community that the file does not name (part 82 of 101)
Subsystem of modelKMX_HSA (edkerk/pcSecYeastSpecies), a genome-scale metabolic model of an organism or community that the file does not name. It holds 21474 reactions and 269 genes.
The model file names no subsystems; reactions are grouped by the subsystem or pathway that their identifiers have in BiGG, VMH, KEGG or MetaCyc, so a group may be only a fragment of its pathway.

- H+ [extracellular] + L-histidine [cytoplasm] → H+ [cytoplasm] + L-histidine [extracellular]. antiport: H+ vs L-histidine [e]<=>[c], encoded by KLMA_20151.
- H+ [extracellular] + L-histidine [extracellular] → H+ [cytoplasm] + L-histidine [cytoplasm]. symport: H+, L-histidine [e]=>[c], encoded by KLMA_80006.
- H+ [extracellular] + L-histidine [cytoplasm] → H+ [cytoplasm] + L-histidine [extracellular]. antiport: H+ vs L-histidine [e]<=>[c], encoded by KLMA_40084.
- H+ [extracellular] + L-histidine [extracellular] → H+ [cytoplasm] + L-histidine [cytoplasm]. symport: H+, L-histidine [e]=>[c], encoded by KLMA_80007.
- H+ [extracellular] + L-histidine [cytoplasm] → H+ [cytoplasm] + L-histidine [extracellular]. antiport: H+ vs L-histidine [e]<=>[c], encoded by KLMA_50139.
- H+ [extracellular] + L-histidine [extracellular] → H+ [cytoplasm] + L-histidine [cytoplasm]. symport: H+, L-histidine [e]=>[c], encoded by KLMA_70424.
- H+ [extracellular] + L-histidine [cytoplasm] → H+ [cytoplasm] + L-histidine [extracellular]. antiport: H+ vs L-histidine [e]<=>[c], encoded by KLMA_80174.
- H+ [extracellular] + L-histidine [extracellular] → H+ [cytoplasm] + L-histidine [cytoplasm]. symport: H+, L-histidine [e]=>[c], encoded by KLMA_80233.
- H+ [extracellular] + L-histidine [cytoplasm] → H+ [cytoplasm] + L-histidine [extracellular]. antiport: H+ vs L-histidine [e]<=>[c], encoded by KLMA_80068.
- H+ [extracellular] + L-histidine [extracellular] → H+ [cytoplasm] + L-histidine [cytoplasm]. symport: H+, L-histidine [e]=>[c], encoded by KLMA_70152.
- H+ [extracellular] + L-histidine [cytoplasm] → H+ [cytoplasm] + L-histidine [extracellular]. antiport: H+ vs L-histidine [e]<=>[c], encoded by KLMA_10519.
- H+ [extracellular] + L-histidine [extracellular] → H+ [cytoplasm] + L-histidine [cytoplasm]. symport: H+, L-histidine [e]=>[c], encoded by KLMA_80122.
- H+ [extracellular] + L-histidine [cytoplasm] → H+ [cytoplasm] + L-histidine [extracellular]. antiport: H+ vs L-histidine [e]<=>[c], encoded by KLMA_10008.
- H+ [extracellular] + L-histidine [extracellular] → H+ [cytoplasm] + L-histidine [cytoplasm]. symport: H+, L-histidine [e]=>[c], encoded by KLMA_40123.
- H+ [extracellular] + L-histidine [cytoplasm] → H+ [cytoplasm] + L-histidine [extracellular]. antiport: H+ vs L-histidine [e]<=>[c], encoded by KLMA_10010.
- H+ [extracellular] + L-histidine [extracellular] → H+ [cytoplasm] + L-histidine [cytoplasm]. symport: H+, L-histidine [e]=>[c], encoded by KLMA_10005.
- H+ [extracellular] + L-histidine [cytoplasm] → H+ [cytoplasm] + L-histidine [extracellular]. antiport: H+ vs L-histidine [e]<=>[c], encoded by KLMA_40087.
- H+ [cytoplasm] + L-histidine [extracellular] → H+ [extracellular] + L-histidine [cytoplasm]. antiport: H+ vs L-histidine [e]<=>[c], encoded by KLMA_10009.
- H+ [extracellular] + L-histidine [cytoplasm] → H+ [cytoplasm] + L-histidine [extracellular]. antiport: H+ vs L-histidine [e]<=>[c], encoded by KLMA_10789.
- H+ [cytoplasm] + L-histidine [extracellular] → H+ [extracellular] + L-histidine [cytoplasm]. antiport: H+ vs L-histidine [e]<=>[c], encoded by KLMA_30001.
- H+ [extracellular] + L-histidine [cytoplasm] → H+ [cytoplasm] + L-histidine [extracellular]. antiport: H+ vs L-histidine [e]<=>[c], encoded by KLMA_40627.
- H+ [cytoplasm] + L-histidine [extracellular] → H+ [extracellular] + L-histidine [cytoplasm]. antiport: H+ vs L-histidine [e]<=>[c], encoded by KLMA_50001.
- H+ [extracellular] + L-histidine [cytoplasm] → H+ [cytoplasm] + L-histidine [extracellular]. antiport: H+ vs L-histidine [e]<=>[c], encoded by KLMA_80071.
- H+ [cytoplasm] + L-histidine [extracellular] → H+ [extracellular] + L-histidine [cytoplasm]. antiport: H+ vs L-histidine [e]<=>[c], encoded by KLMA_60558.
- L-histidine [cytoplasm] → L-histidine [extracellular]. diffusion: L-histidine [e]<=>[c], encoded by KLMA_30276.
- H+ [cytoplasm] + L-histidine [extracellular] → H+ [extracellular] + L-histidine [cytoplasm]. antiport: H+ vs L-histidine [e]<=>[c], encoded by KLMA_70001.
- L-histidine [cytoplasm] → L-histidine [extracellular]. diffusion: L-histidine [e]<=>[c], encoded by KLMA_20151.
- H+ [cytoplasm] + L-histidine [extracellular] → H+ [extracellular] + L-histidine [cytoplasm]. antiport: H+ vs L-histidine [e]<=>[c], encoded by KLMA_60041.
- L-histidine [cytoplasm] → L-histidine [extracellular]. diffusion: L-histidine [e]<=>[c], encoded by KLMA_40084.
- H+ [cytoplasm] + L-histidine [extracellular] → H+ [extracellular] + L-histidine [cytoplasm]. antiport: H+ vs L-histidine [e]<=>[c], encoded by KLMA_20366.
- L-histidine [cytoplasm] → L-histidine [extracellular]. diffusion: L-histidine [e]<=>[c], encoded by KLMA_50139.
- H+ [cytoplasm] + L-histidine [extracellular] → H+ [extracellular] + L-histidine [cytoplasm]. antiport: H+ vs L-histidine [e]<=>[c], encoded by KLMA_30073.
- L-histidine [cytoplasm] → L-histidine [extracellular]. diffusion: L-histidine [e]<=>[c], encoded by KLMA_10519.
- H+ [cytoplasm] + L-histidine [extracellular] → H+ [extracellular] + L-histidine [cytoplasm]. antiport: H+ vs L-histidine [e]<=>[c], encoded by KLMA_30093.
- L-histidine [cytoplasm] → L-histidine [extracellular]. diffusion: L-histidine [e]<=>[c], encoded by KLMA_10008.
- H+ [cytoplasm] + L-histidine [extracellular] → H+ [extracellular] + L-histidine [cytoplasm]. antiport: H+ vs L-histidine [e]<=>[c], encoded by KLMA_20795.
- L-histidine [cytoplasm] → L-histidine [extracellular]. diffusion: L-histidine [e]<=>[c], encoded by KLMA_10010.
- H+ [cytoplasm] + L-histidine [extracellular] → H+ [extracellular] + L-histidine [cytoplasm]. antiport: H+ vs L-histidine [e]<=>[c], encoded by KLMA_70354.
- L-histidine [cytoplasm] → L-histidine [extracellular]. diffusion: L-histidine [e]<=>[c], encoded by KLMA_40087.
- H+ [cytoplasm] + L-histidine [extracellular] → H+ [extracellular] + L-histidine [cytoplasm]. antiport: H+ vs L-histidine [e]<=>[c], encoded by KLMA_20485.
- L-histidine [cytoplasm] → L-histidine [extracellular]. diffusion: L-histidine [e]<=>[c], encoded by KLMA_40627.
- H+ [cytoplasm] + L-histidine [extracellular] → H+ [extracellular] + L-histidine [cytoplasm]. antiport: H+ vs L-histidine [e]<=>[c], encoded by KLMA_20592.
- L-histidine [cytoplasm] → L-histidine [extracellular]. diffusion: L-histidine [e]<=>[c], encoded by KLMA_30001.
- H+ [cytoplasm] + L-histidine [extracellular] → H+ [extracellular] + L-histidine [cytoplasm]. antiport: H+ vs L-histidine [e]<=>[c], encoded by KLMA_50233.
- L-histidine [cytoplasm] → L-histidine [extracellular]. diffusion: L-histidine [e]<=>[c], encoded by KLMA_50001.
- H+ [cytoplasm] + L-histidine [extracellular] → H+ [extracellular] + L-histidine [cytoplasm]. antiport: H+ vs L-histidine [e]<=>[c], encoded by KLMA_30276.
- L-histidine [cytoplasm] → L-histidine [extracellular]. diffusion: L-histidine [e]<=>[c], encoded by KLMA_60558.
- H+ [cytoplasm] + L-histidine [extracellular] → H+ [extracellular] + L-histidine [cytoplasm]. antiport: H+ vs L-histidine [e]<=>[c], encoded by KLMA_50433.
- L-histidine [cytoplasm] → L-histidine [extracellular]. diffusion: L-histidine [e]<=>[c], encoded by KLMA_70001.
- H+ [cytoplasm] + L-histidine [extracellular] → H+ [extracellular] + L-histidine [cytoplasm]. antiport: H+ vs L-histidine [e]<=>[c], encoded by KLMA_40096.
- H+ [cytoplasm] + L-histidine [extracellular] → H+ [extracellular] + L-histidine [cytoplasm]. antiport: H+ vs L-histidine [e]<=>[c], encoded by KLMA_20544.
- H+ [cytoplasm] + L-histidine [extracellular] → H+ [extracellular] + L-histidine [cytoplasm]. antiport: H+ vs L-histidine [e]<=>[c], encoded by KLMA_20151.
- H+ [cytoplasm] + L-histidine [extracellular] → H+ [extracellular] + L-histidine [cytoplasm]. antiport: H+ vs L-histidine [e]<=>[c], encoded by KLMA_40084.
- H+ [cytoplasm] + L-histidine [extracellular] → H+ [extracellular] + L-histidine [cytoplasm]. antiport: H+ vs L-histidine [e]<=>[c], encoded by KLMA_50139.
- H+ [cytoplasm] + L-histidine [extracellular] → H+ [extracellular] + L-histidine [cytoplasm]. antiport: H+ vs L-histidine [e]<=>[c], encoded by KLMA_80174.
- H+ [cytoplasm] + L-histidine [extracellular] → H+ [extracellular] + L-histidine [cytoplasm]. antiport: H+ vs L-histidine [e]<=>[c], encoded by KLMA_80068.
- H+ [cytoplasm] + L-histidine [extracellular] → H+ [extracellular] + L-histidine [cytoplasm]. antiport: H+ vs L-histidine [e]<=>[c], encoded by KLMA_10519.
- H+ [cytoplasm] + L-histidine [extracellular] → H+ [extracellular] + L-histidine [cytoplasm]. antiport: H+ vs L-histidine [e]<=>[c], encoded by KLMA_10008.
- H+ [cytoplasm] + L-histidine [extracellular] → H+ [extracellular] + L-histidine [cytoplasm]. antiport: H+ vs L-histidine [e]<=>[c], encoded by KLMA_10010.
- H+ [cytoplasm] + L-histidine [extracellular] → H+ [extracellular] + L-histidine [cytoplasm]. antiport: H+ vs L-histidine [e]<=>[c], encoded by KLMA_40087.
- H+ [cytoplasm] + L-histidine [extracellular] → H+ [extracellular] + L-histidine [cytoplasm]. antiport: H+ vs L-histidine [e]<=>[c], encoded by KLMA_10789.
- H+ [cytoplasm] + L-histidine [extracellular] → H+ [extracellular] + L-histidine [cytoplasm]. antiport: H+ vs L-histidine [e]<=>[c], encoded by KLMA_40627.
- H+ [cytoplasm] + L-histidine [extracellular] → H+ [extracellular] + L-histidine [cytoplasm]. antiport: H+ vs L-histidine [e]<=>[c], encoded by KLMA_80071.
- L-histidine [extracellular] → L-histidine [cytoplasm]. diffusion: L-histidine [e]<=>[c], encoded by KLMA_30276.
- L-histidine [extracellular] → L-histidine [cytoplasm]. diffusion: L-histidine [e]<=>[c], encoded by KLMA_20151.
- L-histidine [extracellular] → L-histidine [cytoplasm]. diffusion: L-histidine [e]<=>[c], encoded by KLMA_40084.
- L-histidine [extracellular] → L-histidine [cytoplasm]. diffusion: L-histidine [e]<=>[c], encoded by KLMA_50139.
- L-histidine [extracellular] → L-histidine [cytoplasm]. diffusion: L-histidine [e]<=>[c], encoded by KLMA_10519.
- L-histidine [extracellular] → L-histidine [cytoplasm]. diffusion: L-histidine [e]<=>[c], encoded by KLMA_10008.
- L-histidine [extracellular] → L-histidine [cytoplasm]. diffusion: L-histidine [e]<=>[c], encoded by KLMA_10010.
- L-histidine [extracellular] → L-histidine [cytoplasm]. diffusion: L-histidine [e]<=>[c], encoded by KLMA_40087.
- L-histidine [extracellular] → L-histidine [cytoplasm]. diffusion: L-histidine [e]<=>[c], encoded by KLMA_40627.
- L-histidine [extracellular] → L-histidine [cytoplasm]. diffusion: L-histidine [e]<=>[c], encoded by KLMA_30001.
- L-histidine [extracellular] → L-histidine [cytoplasm]. diffusion: L-histidine [e]<=>[c], encoded by KLMA_50001.
- L-histidine [extracellular] → L-histidine [cytoplasm]. diffusion: L-histidine [e]<=>[c], encoded by KLMA_60558.
- L-histidine [extracellular] → L-histidine [cytoplasm]. diffusion: L-histidine [e]<=>[c], encoded by KLMA_70001.
- ATP [cytoplasm] + H2O [cytoplasm] + L-methionine [cytoplasm] → H+ [cytoplasm] + ADP [cytoplasm] + phosphate [cytoplasm] + L-methionine [extracellular]. active diffusion: L-methionine [c]=>[e], encoded by KLMA_20471.
- ATP [cytoplasm] + H2O [cytoplasm] + L-methionine [extracellular] → H+ [cytoplasm] + ADP [cytoplasm] + phosphate [cytoplasm] + L-methionine [cytoplasm]. active diffusion: L-methionine [e]=>[c], encoded by KLMA_10655.
- ATP [cytoplasm] + H2O [cytoplasm] + L-methionine [cytoplasm] → H+ [cytoplasm] + ADP [cytoplasm] + phosphate [cytoplasm] + L-methionine [extracellular]. active diffusion: L-methionine [c]=>[e], encoded by KLMA_50290.
- ATP [cytoplasm] + H2O [cytoplasm] + L-methionine [extracellular] → H+ [cytoplasm] + ADP [cytoplasm] + phosphate [cytoplasm] + L-methionine [cytoplasm]. active diffusion: L-methionine [e]=>[c], encoded by KLMA_40244.
- ATP [cytoplasm] + H2O [cytoplasm] + L-methionine [cytoplasm] → H+ [cytoplasm] + ADP [cytoplasm] + phosphate [cytoplasm] + L-methionine [extracellular]. active diffusion: L-methionine [c]=>[e], encoded by KLMA_10655.
- ATP [cytoplasm] + H2O [cytoplasm] + L-methionine [extracellular] → H+ [cytoplasm] + ADP [cytoplasm] + phosphate [cytoplasm] + L-methionine [cytoplasm]. active diffusion: L-methionine [e]=>[c], encoded by KLMA_40245.
- ATP [cytoplasm] + H2O [cytoplasm] + L-methionine [cytoplasm] → H+ [cytoplasm] + ADP [cytoplasm] + phosphate [cytoplasm] + L-methionine [extracellular]. active diffusion: L-methionine [c]=>[e], encoded by KLMA_20644.
- ATP [cytoplasm] + H2O [cytoplasm] + L-methionine [extracellular] → H+ [cytoplasm] + ADP [cytoplasm] + phosphate [cytoplasm] + L-methionine [cytoplasm]. active diffusion: L-methionine [e]=>[c], encoded by KLMA_10653.
- ATP [cytoplasm] + H2O [cytoplasm] + L-methionine [cytoplasm] → H+ [cytoplasm] + ADP [cytoplasm] + phosphate [cytoplasm] + L-methionine [extracellular]. active diffusion: L-methionine [c]=>[e], encoded by KLMA_50118.
- H+ [extracellular] + L-methionine [extracellular] → H+ [cytoplasm] + L-methionine [cytoplasm]. symport: H+, L-methionine [e]=>[c], encoded by KLMA_50040.
- ATP [cytoplasm] + H2O [cytoplasm] + L-methionine [cytoplasm] → H+ [cytoplasm] + ADP [cytoplasm] + phosphate [cytoplasm] + L-methionine [extracellular]. active diffusion: L-methionine [c]=>[e], encoded by KLMA_70191.
- H+ [extracellular] + L-methionine [extracellular] → H+ [cytoplasm] + L-methionine [cytoplasm]. symport: H+, L-methionine [e]=>[c], encoded by KLMA_20833.
- ATP [cytoplasm] + H2O [cytoplasm] + L-methionine [cytoplasm] → H+ [cytoplasm] + ADP [cytoplasm] + phosphate [cytoplasm] + L-methionine [extracellular]. active diffusion: L-methionine [c]=>[e], encoded by KLMA_40244.
- H+ [extracellular] + L-methionine [extracellular] → H+ [cytoplasm] + L-methionine [cytoplasm]. symport: H+, L-methionine [e]=>[c], encoded by KLMA_50637.
- ATP [cytoplasm] + H2O [cytoplasm] + L-methionine [cytoplasm] → H+ [cytoplasm] + ADP [cytoplasm] + phosphate [cytoplasm] + L-methionine [extracellular]. active diffusion: L-methionine [c]=>[e], encoded by KLMA_40245.
- H+ [extracellular] + L-methionine [extracellular] → H+ [cytoplasm] + L-methionine [cytoplasm]. symport: H+, L-methionine [e]=>[c], encoded by KLMA_10106.
- ATP [cytoplasm] + H2O [cytoplasm] + L-methionine [cytoplasm] → H+ [cytoplasm] + ADP [cytoplasm] + phosphate [cytoplasm] + L-methionine [extracellular]. active diffusion: L-methionine [c]=>[e], encoded by KLMA_10653.
- H+ [extracellular] + L-methionine [extracellular] → H+ [cytoplasm] + L-methionine [cytoplasm]. symport: H+, L-methionine [e]=>[c], encoded by KLMA_60074.
- ATP [cytoplasm] + H2O [cytoplasm] + L-methionine [cytoplasm] → H+ [cytoplasm] + ADP [cytoplasm] + phosphate [cytoplasm] + L-methionine [extracellular]. active diffusion: L-methionine [c]=>[e], encoded by KLMA_10710.
- H+ [extracellular] + L-methionine [extracellular] → H+ [cytoplasm] + L-methionine [cytoplasm]. symport: H+, L-methionine [e]=>[c], encoded by KLMA_10394.
- L-methionine [cytoplasm] + H+ [extracellular] → H+ [cytoplasm] + L-methionine [extracellular]. antiport: H+ vs L-methionine [e]<=>[c], encoded by KLMA_30001.
- H+ [extracellular] + L-methionine [extracellular] → H+ [cytoplasm] + L-methionine [cytoplasm]. symport: H+, L-methionine [e]=>[c], encoded by KLMA_10071.
- L-methionine [cytoplasm] + H+ [extracellular] → H+ [cytoplasm] + L-methionine [extracellular]. antiport: H+ vs L-methionine [e]<=>[c], encoded by KLMA_50001.
- H+ [extracellular] + L-methionine [extracellular] → H+ [cytoplasm] + L-methionine [cytoplasm]. symport: H+, L-methionine [e]=>[c], encoded by KLMA_80054.
- L-methionine [cytoplasm] + H+ [extracellular] → H+ [cytoplasm] + L-methionine [extracellular]. antiport: H+ vs L-methionine [e]<=>[c], encoded by KLMA_60558.
- H+ [extracellular] + L-methionine [extracellular] → H+ [cytoplasm] + L-methionine [cytoplasm]. symport: H+, L-methionine [e]=>[c], encoded by KLMA_30509.
- L-methionine [cytoplasm] + H+ [extracellular] → H+ [cytoplasm] + L-methionine [extracellular]. antiport: H+ vs L-methionine [e]<=>[c], encoded by KLMA_70001.
- H+ [extracellular] + L-methionine [extracellular] → H+ [cytoplasm] + L-methionine [cytoplasm]. symport: H+, L-methionine [e]=>[c], encoded by KLMA_10107.
- L-methionine [cytoplasm] + H+ [extracellular] → H+ [cytoplasm] + L-methionine [extracellular]. antiport: H+ vs L-methionine [e]<=>[c], encoded by KLMA_20366.
- H+ [extracellular] + L-methionine [extracellular] → H+ [cytoplasm] + L-methionine [cytoplasm]. symport: H+, L-methionine [e]=>[c], encoded by KLMA_30073.
- L-methionine [cytoplasm] + H+ [extracellular] → H+ [cytoplasm] + L-methionine [extracellular]. antiport: H+ vs L-methionine [e]<=>[c], encoded by KLMA_30073.
- H+ [extracellular] + L-methionine [extracellular] → H+ [cytoplasm] + L-methionine [cytoplasm]. symport: H+, L-methionine [e]=>[c], encoded by KLMA_70214.
- L-methionine [cytoplasm] + H+ [extracellular] → H+ [cytoplasm] + L-methionine [extracellular]. antiport: H+ vs L-methionine [e]<=>[c], encoded by KLMA_50233.
- H+ [extracellular] + L-methionine [extracellular] → H+ [cytoplasm] + L-methionine [cytoplasm]. symport: H+, L-methionine [e]=>[c], encoded by KLMA_80416.
- L-methionine [cytoplasm] + H+ [extracellular] → H+ [cytoplasm] + L-methionine [extracellular]. antiport: H+ vs L-methionine [e]<=>[c], encoded by KLMA_50232.
- H+ [extracellular] + L-methionine [extracellular] → H+ [cytoplasm] + L-methionine [cytoplasm]. symport: H+, L-methionine [e]=>[c], encoded by KLMA_30017.
- L-methionine [cytoplasm] + H+ [extracellular] → H+ [cytoplasm] + L-methionine [extracellular]. antiport: H+ vs L-methionine [e]<=>[c], encoded by KLMA_10532.
- H+ [extracellular] + L-methionine [extracellular] → H+ [cytoplasm] + L-methionine [cytoplasm]. symport: H+, L-methionine [e]=>[c], encoded by KLMA_60221.
- L-methionine [cytoplasm] + H+ [extracellular] → H+ [cytoplasm] + L-methionine [extracellular]. antiport: H+ vs L-methionine [e]<=>[c], encoded by KLMA_40096.
- H+ [extracellular] + L-methionine [extracellular] → H+ [cytoplasm] + L-methionine [cytoplasm]. symport: H+, L-methionine [e]=>[c], encoded by KLMA_50232.
- L-methionine [cytoplasm] + H+ [extracellular] → H+ [cytoplasm] + L-methionine [extracellular]. antiport: H+ vs L-methionine [e]<=>[c], encoded by KLMA_80174.
- H+ [extracellular] + L-methionine [extracellular] → H+ [cytoplasm] + L-methionine [cytoplasm]. symport: H+, L-methionine [e]=>[c], encoded by KLMA_30352.
- L-methionine [cytoplasm] + H+ [extracellular] → H+ [cytoplasm] + L-methionine [extracellular]. antiport: H+ vs L-methionine [e]<=>[c], encoded by KLMA_20544.
- H+ [extracellular] + L-methionine [extracellular] → H+ [cytoplasm] + L-methionine [cytoplasm]. symport: H+, L-methionine [e]=>[c], encoded by KLMA_50507.
- L-methionine [cytoplasm] + H+ [extracellular] → H+ [cytoplasm] + L-methionine [extracellular]. antiport: H+ vs L-methionine [e]<=>[c], encoded by KLMA_20151.
- H+ [extracellular] + L-methionine [extracellular] → H+ [cytoplasm] + L-methionine [cytoplasm]. symport: H+, L-methionine [e]=>[c], encoded by KLMA_10532.
- L-methionine [cytoplasm] + H+ [extracellular] → H+ [cytoplasm] + L-methionine [extracellular]. antiport: H+ vs L-methionine [e]<=>[c], encoded by KLMA_40084.
- H+ [extracellular] + L-methionine [extracellular] → H+ [cytoplasm] + L-methionine [cytoplasm]. symport: H+, L-methionine [e]=>[c], encoded by KLMA_10386.
- L-methionine [cytoplasm] + H+ [extracellular] → H+ [cytoplasm] + L-methionine [extracellular]. antiport: H+ vs L-methionine [e]<=>[c], encoded by KLMA_50139.
- H+ [extracellular] + L-methionine [extracellular] → H+ [cytoplasm] + L-methionine [cytoplasm]. symport: H+, L-methionine [e]=>[c], encoded by KLMA_70384.
- L-methionine [cytoplasm] + H+ [extracellular] → H+ [cytoplasm] + L-methionine [extracellular]. antiport: H+ vs L-methionine [e]<=>[c], encoded by KLMA_40123.
- H+ [extracellular] + L-methionine [extracellular] → H+ [cytoplasm] + L-methionine [cytoplasm]. symport: H+, L-methionine [e]=>[c], encoded by KLMA_80006.
- L-methionine [cytoplasm] + H+ [extracellular] → H+ [cytoplasm] + L-methionine [extracellular]. antiport: H+ vs L-methionine [e]<=>[c], encoded by KLMA_60074.
- H+ [extracellular] + L-methionine [extracellular] → H+ [cytoplasm] + L-methionine [cytoplasm]. symport: H+, L-methionine [e]=>[c], encoded by KLMA_10102.
- L-methionine [cytoplasm] + H+ [extracellular] → H+ [cytoplasm] + L-methionine [extracellular]. antiport: H+ vs L-methionine [e]<=>[c], encoded by KLMA_10789.
- H+ [extracellular] + L-methionine [extracellular] → H+ [cytoplasm] + L-methionine [cytoplasm]. symport: H+, L-methionine [e]=>[c], encoded by KLMA_80007.
- L-methionine [cytoplasm] + H+ [extracellular] → H+ [cytoplasm] + L-methionine [extracellular]. antiport: H+ vs L-methionine [e]<=>[c], encoded by KLMA_10394.
- H+ [extracellular] + L-methionine [extracellular] → H+ [cytoplasm] + L-methionine [cytoplasm]. symport: H+, L-methionine [e]=>[c], encoded by KLMA_60557.
- L-methionine [cytoplasm] + H+ [extracellular] → H+ [cytoplasm] + L-methionine [extracellular]. antiport: H+ vs L-methionine [e]<=>[c], encoded by KLMA_10071.
- H+ [extracellular] + L-methionine [extracellular] → H+ [cytoplasm] + L-methionine [cytoplasm]. symport: H+, L-methionine [e]=>[c], encoded by KLMA_70424.
- L-methionine [cytoplasm] + H+ [extracellular] → H+ [cytoplasm] + L-methionine [extracellular]. antiport: H+ vs L-methionine [e]<=>[c], encoded by KLMA_80054.
- H+ [extracellular] + L-methionine [extracellular] → H+ [cytoplasm] + L-methionine [cytoplasm]. symport: H+, L-methionine [e]=>[c], encoded by KLMA_80233.
- L-methionine [cytoplasm] + H+ [extracellular] → H+ [cytoplasm] + L-methionine [extracellular]. antiport: H+ vs L-methionine [e]<=>[c], encoded by KLMA_80071.
- H+ [extracellular] + L-methionine [extracellular] → H+ [cytoplasm] + L-methionine [cytoplasm]. symport: H+, L-methionine [e]=>[c], encoded by KLMA_70152.
- L-methionine [cytoplasm] + H+ [extracellular] → H+ [cytoplasm] + L-methionine [extracellular]. antiport: H+ vs L-methionine [e]<=>[c], encoded by KLMA_10009.
- H+ [extracellular] + L-methionine [extracellular] → H+ [cytoplasm] + L-methionine [cytoplasm]. symport: H+, L-methionine [e]=>[c], encoded by KLMA_80122.
- L-methionine [cytoplasm] → L-methionine [mitochondrion]. L-methionine transporting into mitochondrion, no gene assigned.
- H+ [extracellular] + L-methionine [extracellular] → H+ [cytoplasm] + L-methionine [cytoplasm]. symport: H+, L-methionine [e]=>[c], encoded by KLMA_40123.
- H+ [extracellular] + L-methionine [extracellular] → H+ [cytoplasm] + L-methionine [cytoplasm]. symport: H+, L-methionine [e]=>[c], encoded by KLMA_10005.
- H+ [cytoplasm] + L-methionine [extracellular] → L-methionine [cytoplasm] + H+ [extracellular]. antiport: H+ vs L-methionine [e]<=>[c], encoded by KLMA_30001.
- H+ [cytoplasm] + L-methionine [extracellular] → L-methionine [cytoplasm] + H+ [extracellular]. antiport: H+ vs L-methionine [e]<=>[c], encoded by KLMA_50001.
- H+ [cytoplasm] + L-methionine [extracellular] → L-methionine [cytoplasm] + H+ [extracellular]. antiport: H+ vs L-methionine [e]<=>[c], encoded by KLMA_60558.
- H+ [cytoplasm] + L-methionine [extracellular] → L-methionine [cytoplasm] + H+ [extracellular]. antiport: H+ vs L-methionine [e]<=>[c], encoded by KLMA_70001.
- H+ [cytoplasm] + L-methionine [extracellular] → L-methionine [cytoplasm] + H+ [extracellular]. antiport: H+ vs L-methionine [e]<=>[c], encoded by KLMA_20366.
- H+ [cytoplasm] + L-methionine [extracellular] → L-methionine [cytoplasm] + H+ [extracellular]. antiport: H+ vs L-methionine [e]<=>[c], encoded by KLMA_30073.
- H+ [cytoplasm] + L-methionine [extracellular] → L-methionine [cytoplasm] + H+ [extracellular]. antiport: H+ vs L-methionine [e]<=>[c], encoded by KLMA_50233.
- H+ [cytoplasm] + L-methionine [extracellular] → L-methionine [cytoplasm] + H+ [extracellular]. antiport: H+ vs L-methionine [e]<=>[c], encoded by KLMA_50232.
- H+ [cytoplasm] + L-methionine [extracellular] → L-methionine [cytoplasm] + H+ [extracellular]. antiport: H+ vs L-methionine [e]<=>[c], encoded by KLMA_10532.
- H+ [cytoplasm] + L-methionine [extracellular] → L-methionine [cytoplasm] + H+ [extracellular]. antiport: H+ vs L-methionine [e]<=>[c], encoded by KLMA_40096.
- H+ [cytoplasm] + L-methionine [extracellular] → L-methionine [cytoplasm] + H+ [extracellular]. antiport: H+ vs L-methionine [e]<=>[c], encoded by KLMA_80174.
- H+ [cytoplasm] + L-methionine [extracellular] → L-methionine [cytoplasm] + H+ [extracellular]. antiport: H+ vs L-methionine [e]<=>[c], encoded by KLMA_20544.
- H+ [cytoplasm] + L-methionine [extracellular] → L-methionine [cytoplasm] + H+ [extracellular]. antiport: H+ vs L-methionine [e]<=>[c], encoded by KLMA_20151.
- H+ [cytoplasm] + L-methionine [extracellular] → L-methionine [cytoplasm] + H+ [extracellular]. antiport: H+ vs L-methionine [e]<=>[c], encoded by KLMA_40084.
- H+ [cytoplasm] + L-methionine [extracellular] → L-methionine [cytoplasm] + H+ [extracellular]. antiport: H+ vs L-methionine [e]<=>[c], encoded by KLMA_50139.
- H+ [cytoplasm] + L-methionine [extracellular] → L-methionine [cytoplasm] + H+ [extracellular]. antiport: H+ vs L-methionine [e]<=>[c], encoded by KLMA_40123.
- H+ [cytoplasm] + L-methionine [extracellular] → L-methionine [cytoplasm] + H+ [extracellular]. antiport: H+ vs L-methionine [e]<=>[c], encoded by KLMA_60074.
- H+ [cytoplasm] + L-methionine [extracellular] → L-methionine [cytoplasm] + H+ [extracellular]. antiport: H+ vs L-methionine [e]<=>[c], encoded by KLMA_10789.
- H+ [cytoplasm] + L-methionine [extracellular] → L-methionine [cytoplasm] + H+ [extracellular]. antiport: H+ vs L-methionine [e]<=>[c], encoded by KLMA_10394.
- H+ [cytoplasm] + L-methionine [extracellular] → L-methionine [cytoplasm] + H+ [extracellular]. antiport: H+ vs L-methionine [e]<=>[c], encoded by KLMA_10071.
- H+ [cytoplasm] + L-methionine [extracellular] → L-methionine [cytoplasm] + H+ [extracellular]. antiport: H+ vs L-methionine [e]<=>[c], encoded by KLMA_80054.
- H+ [cytoplasm] + L-methionine [extracellular] → L-methionine [cytoplasm] + H+ [extracellular]. antiport: H+ vs L-methionine [e]<=>[c], encoded by KLMA_80071.
- H+ [cytoplasm] + L-methionine [extracellular] → L-methionine [cytoplasm] + H+ [extracellular]. antiport: H+ vs L-methionine [e]<=>[c], encoded by KLMA_10009.
- L-methionine [extracellular] → L-methionine [cytoplasm]. diffusion: L-methionine [e]=>[c], encoded by KLMA_80416.
- ATP [cytoplasm] + H2O [cytoplasm] + L-ornithine [cytoplasm] → H+ [cytoplasm] + ADP [cytoplasm] + phosphate [cytoplasm] + L-ornithine [extracellular]. active diffusion: L-ornithine [c]=>[e], encoded by KLMA_20471.
- ATP [cytoplasm] + H2O [cytoplasm] + L-ornithine [extracellular] → H+ [cytoplasm] + ADP [cytoplasm] + phosphate [cytoplasm] + L-ornithine [cytoplasm]. active diffusion: L-ornithine [e]=>[c], encoded by KLMA_10655.
- ATP [cytoplasm] + H2O [cytoplasm] + L-ornithine [cytoplasm] → H+ [cytoplasm] + ADP [cytoplasm] + phosphate [cytoplasm] + L-ornithine [extracellular]. active diffusion: L-ornithine [c]=>[e], encoded by KLMA_10655.
- ATP [cytoplasm] + H2O [cytoplasm] + L-ornithine [extracellular] → H+ [cytoplasm] + ADP [cytoplasm] + phosphate [cytoplasm] + L-ornithine [cytoplasm]. active diffusion: L-ornithine [e]=>[c], encoded by KLMA_40244.
- ATP [cytoplasm] + H2O [cytoplasm] + L-ornithine [cytoplasm] → H+ [cytoplasm] + ADP [cytoplasm] + phosphate [cytoplasm] + L-ornithine [extracellular]. active diffusion: L-ornithine [c]=>[e], encoded by KLMA_40244.
- ATP [cytoplasm] + H2O [cytoplasm] + L-ornithine [extracellular] → H+ [cytoplasm] + ADP [cytoplasm] + phosphate [cytoplasm] + L-ornithine [cytoplasm]. active diffusion: L-ornithine [e]=>[c], encoded by KLMA_40245.
- ATP [cytoplasm] + H2O [cytoplasm] + L-ornithine [cytoplasm] → H+ [cytoplasm] + ADP [cytoplasm] + phosphate [cytoplasm] + L-ornithine [extracellular]. active diffusion: L-ornithine [c]=>[e], encoded by KLMA_40245.
- ATP [cytoplasm] + H2O [cytoplasm] + L-ornithine [extracellular] → H+ [cytoplasm] + ADP [cytoplasm] + phosphate [cytoplasm] + L-ornithine [cytoplasm]. active diffusion: L-ornithine [e]=>[c], encoded by KLMA_10653.
- ATP [cytoplasm] + H2O [cytoplasm] + L-ornithine [cytoplasm] → H+ [cytoplasm] + ADP [cytoplasm] + phosphate [cytoplasm] + L-ornithine [extracellular]. active diffusion: L-ornithine [c]=>[e], encoded by KLMA_10653.
- H+ [extracellular] + L-ornithine [extracellular] → H+ [cytoplasm] + L-ornithine [cytoplasm]. symport: H+, L-ornithine [e]=>[c], encoded by KLMA_50040.
- H+ [mitochondrion] + L-ornithine [cytoplasm] → H+ [cytoplasm] + L-ornithine [mitochondrion]. antiport: H+ vs L-ornithine [c]<=>[m], encoded by KLMA_80068.
- H+ [cytoplasm] + L-ornithine [mitochondrion] → H+ [mitochondrion] + L-ornithine [cytoplasm]. antiport: H+ vs L-ornithine [c]<=>[m], encoded by KLMA_80068.
- H+ [mitochondrion] + L-ornithine [cytoplasm] → H+ [cytoplasm] + L-ornithine [mitochondrion]. antiport: H+ vs L-ornithine [c]<=>[m], encoded by KLMA_70354.
- H+ [cytoplasm] + L-ornithine [mitochondrion] → H+ [mitochondrion] + L-ornithine [cytoplasm]. antiport: H+ vs L-ornithine [c]<=>[m], encoded by KLMA_70354.
- H+ [mitochondrion] + L-ornithine [cytoplasm] → H+ [cytoplasm] + L-ornithine [mitochondrion]. antiport: H+ vs L-ornithine [c]<=>[m], encoded by KLMA_60531.
- H+ [cytoplasm] + L-ornithine [mitochondrion] → H+ [mitochondrion] + L-ornithine [cytoplasm]. antiport: H+ vs L-ornithine [c]<=>[m], encoded by KLMA_60531.
- H+ [mitochondrion] + L-ornithine [cytoplasm] → H+ [cytoplasm] + L-ornithine [mitochondrion]. antiport: H+ vs L-ornithine [c]<=>[m], encoded by KLMA_60338.
- H+ [cytoplasm] + L-ornithine [mitochondrion] → H+ [mitochondrion] + L-ornithine [cytoplasm]. antiport: H+ vs L-ornithine [c]<=>[m], encoded by KLMA_60338.
- H+ [mitochondrion] + L-ornithine [cytoplasm] → H+ [cytoplasm] + L-ornithine [mitochondrion]. antiport: H+ vs L-ornithine [c]<=>[m], encoded by KLMA_60041.
- H+ [cytoplasm] + L-ornithine [mitochondrion] → H+ [mitochondrion] + L-ornithine [cytoplasm]. antiport: H+ vs L-ornithine [c]<=>[m], encoded by KLMA_60041.
- H+ [mitochondrion] + L-ornithine [cytoplasm] → H+ [cytoplasm] + L-ornithine [mitochondrion]. antiport: H+ vs L-ornithine [c]<=>[m], encoded by KLMA_30093.
- H+ [cytoplasm] + L-ornithine [mitochondrion] → H+ [mitochondrion] + L-ornithine [cytoplasm]. antiport: H+ vs L-ornithine [c]<=>[m], encoded by KLMA_30093.
- H+ [mitochondrion] + L-ornithine [cytoplasm] → H+ [cytoplasm] + L-ornithine [mitochondrion]. antiport: H+ vs L-ornithine [c]<=>[m], encoded by KLMA_20795.
- H+ [cytoplasm] + L-ornithine [mitochondrion] → H+ [mitochondrion] + L-ornithine [cytoplasm]. antiport: H+ vs L-ornithine [c]<=>[m], encoded by KLMA_20795.
- H+ [mitochondrion] + L-ornithine [cytoplasm] → H+ [cytoplasm] + L-ornithine [mitochondrion]. antiport: H+ vs L-ornithine [c]<=>[m], encoded by KLMA_20485.
- H+ [cytoplasm] + L-ornithine [mitochondrion] → H+ [mitochondrion] + L-ornithine [cytoplasm]. antiport: H+ vs L-ornithine [c]<=>[m], encoded by KLMA_20485.
- H+ [mitochondrion] + L-ornithine [cytoplasm] → H+ [cytoplasm] + L-ornithine [mitochondrion]. antiport: H+ vs L-ornithine [c]<=>[m], encoded by KLMA_20592.
- H+ [cytoplasm] + L-ornithine [mitochondrion] → H+ [mitochondrion] + L-ornithine [cytoplasm]. antiport: H+ vs L-ornithine [c]<=>[m], encoded by KLMA_20592.
- H+ [mitochondrion] + L-ornithine [cytoplasm] → H+ [cytoplasm] + L-ornithine [mitochondrion]. antiport: H+ vs L-ornithine [c]<=>[m], encoded by KLMA_50433.
- H+ [cytoplasm] + L-ornithine [mitochondrion] → H+ [mitochondrion] + L-ornithine [cytoplasm]. antiport: H+ vs L-ornithine [c]<=>[m], encoded by KLMA_50433.
- H+ [extracellular] + L-ornithine [cytoplasm] → H+ [cytoplasm] + L-ornithine [extracellular]. antiport: H+ vs L-ornithine [e]<=>[c], encoded by KLMA_70001.
- H+ [extracellular] + L-ornithine [extracellular] → H+ [cytoplasm] + L-ornithine [cytoplasm]. symport: H+, L-ornithine [e]=>[c], encoded by KLMA_30073.
- H+ [extracellular] + L-ornithine [cytoplasm] → H+ [cytoplasm] + L-ornithine [extracellular]. antiport: H+ vs L-ornithine [e]<=>[c], encoded by KLMA_60041.
- H+ [extracellular] + L-ornithine [extracellular] → H+ [cytoplasm] + L-ornithine [cytoplasm]. symport: H+, L-ornithine [e]=>[c], encoded by KLMA_30017.
- H+ [extracellular] + L-ornithine [cytoplasm] → H+ [cytoplasm] + L-ornithine [extracellular]. antiport: H+ vs L-ornithine [e]<=>[c], encoded by KLMA_30093.
- H+ [extracellular] + L-ornithine [extracellular] → H+ [cytoplasm] + L-ornithine [cytoplasm]. symport: H+, L-ornithine [e]=>[c], encoded by KLMA_60221.
- H+ [extracellular] + L-ornithine [cytoplasm] → H+ [cytoplasm] + L-ornithine [extracellular]. antiport: H+ vs L-ornithine [e]<=>[c], encoded by KLMA_20795.
- H+ [extracellular] + L-ornithine [extracellular] → H+ [cytoplasm] + L-ornithine [cytoplasm]. symport: H+, L-ornithine [e]=>[c], encoded by KLMA_50232.
- H+ [extracellular] + L-ornithine [cytoplasm] → H+ [cytoplasm] + L-ornithine [extracellular]. antiport: H+ vs L-ornithine [e]<=>[c], encoded by KLMA_20485.
- H+ [extracellular] + L-ornithine [extracellular] → H+ [cytoplasm] + L-ornithine [cytoplasm]. symport: H+, L-ornithine [e]=>[c], encoded by KLMA_30352.
- H+ [extracellular] + L-ornithine [cytoplasm] → H+ [cytoplasm] + L-ornithine [extracellular]. antiport: H+ vs L-ornithine [e]<=>[c], encoded by KLMA_20592.
- H+ [extracellular] + L-ornithine [extracellular] → H+ [cytoplasm] + L-ornithine [cytoplasm]. symport: H+, L-ornithine [e]=>[c], encoded by KLMA_50507.
- H+ [extracellular] + L-ornithine [cytoplasm] → H+ [cytoplasm] + L-ornithine [extracellular]. antiport: H+ vs L-ornithine [e]<=>[c], encoded by KLMA_50233.
- H+ [extracellular] + L-ornithine [extracellular] → H+ [cytoplasm] + L-ornithine [cytoplasm]. symport: H+, L-ornithine [e]=>[c], encoded by KLMA_10532.
- H+ [extracellular] + L-ornithine [cytoplasm] → H+ [cytoplasm] + L-ornithine [extracellular]. antiport: H+ vs L-ornithine [e]<=>[c], encoded by KLMA_50433.
- H+ [extracellular] + L-ornithine [extracellular] → H+ [cytoplasm] + L-ornithine [cytoplasm]. symport: H+, L-ornithine [e]=>[c], encoded by KLMA_70214.
- H+ [extracellular] + L-ornithine [cytoplasm] → H+ [cytoplasm] + L-ornithine [extracellular]. antiport: H+ vs L-ornithine [e]<=>[c], encoded by KLMA_40096.
- H+ [extracellular] + L-ornithine [extracellular] → H+ [cytoplasm] + L-ornithine [cytoplasm]. symport: H+, L-ornithine [e]=>[c], encoded by KLMA_40123.
- H+ [extracellular] + L-ornithine [cytoplasm] → H+ [cytoplasm] + L-ornithine [extracellular]. antiport: H+ vs L-ornithine [e]<=>[c], encoded by KLMA_20544.
- H+ [extracellular] + L-ornithine [extracellular] → H+ [cytoplasm] + L-ornithine [cytoplasm]. symport: H+, L-ornithine [e]=>[c], encoded by KLMA_10106.
- H+ [extracellular] + L-ornithine [cytoplasm] → H+ [cytoplasm] + L-ornithine [extracellular]. antiport: H+ vs L-ornithine [e]<=>[c], encoded by KLMA_70354.
- H+ [extracellular] + L-ornithine [extracellular] → H+ [cytoplasm] + L-ornithine [cytoplasm]. symport: H+, L-ornithine [e]=>[c], encoded by KLMA_60074.
- H+ [extracellular] + L-ornithine [cytoplasm] → H+ [cytoplasm] + L-ornithine [extracellular]. antiport: H+ vs L-ornithine [e]<=>[c], encoded by KLMA_20151.
- H+ [extracellular] + L-ornithine [extracellular] → H+ [cytoplasm] + L-ornithine [cytoplasm]. symport: H+, L-ornithine [e]=>[c], encoded by KLMA_10394.
- H+ [extracellular] + L-ornithine [cytoplasm] → H+ [cytoplasm] + L-ornithine [extracellular]. antiport: H+ vs L-ornithine [e]<=>[c], encoded by KLMA_40084.
- H+ [extracellular] + L-ornithine [extracellular] → H+ [cytoplasm] + L-ornithine [cytoplasm]. symport: H+, L-ornithine [e]=>[c], encoded by KLMA_10071.
- H+ [extracellular] + L-ornithine [cytoplasm] → H+ [cytoplasm] + L-ornithine [extracellular]. antiport: H+ vs L-ornithine [e]<=>[c], encoded by KLMA_50139.
- H+ [extracellular] + L-ornithine [extracellular] → H+ [cytoplasm] + L-ornithine [cytoplasm]. symport: H+, L-ornithine [e]=>[c], encoded by KLMA_80054.
- H+ [extracellular] + L-ornithine [cytoplasm] → H+ [cytoplasm] + L-ornithine [extracellular]. antiport: H+ vs L-ornithine [e]<=>[c], encoded by KLMA_80068.
- H+ [extracellular] + L-ornithine [extracellular] → H+ [cytoplasm] + L-ornithine [cytoplasm]. symport: H+, L-ornithine [e]=>[c], encoded by KLMA_10107.
- H+ [extracellular] + L-ornithine [cytoplasm] → H+ [cytoplasm] + L-ornithine [extracellular]. antiport: H+ vs L-ornithine [e]<=>[c], encoded by KLMA_80174.
- H+ [cytoplasm] + L-ornithine [extracellular] → H+ [extracellular] + L-ornithine [cytoplasm]. antiport: H+ vs L-ornithine [e]<=>[c], encoded by KLMA_70001.
- H+ [extracellular] + L-ornithine [cytoplasm] → H+ [cytoplasm] + L-ornithine [extracellular]. antiport: H+ vs L-ornithine [e]<=>[c], encoded by KLMA_10789.
- H+ [cytoplasm] + L-ornithine [extracellular] → H+ [extracellular] + L-ornithine [cytoplasm]. antiport: H+ vs L-ornithine [e]<=>[c], encoded by KLMA_60041.
- H+ [extracellular] + L-ornithine [cytoplasm] → H+ [cytoplasm] + L-ornithine [extracellular]. antiport: H+ vs L-ornithine [e]<=>[c], encoded by KLMA_60531.
- H+ [cytoplasm] + L-ornithine [extracellular] → H+ [extracellular] + L-ornithine [cytoplasm]. antiport: H+ vs L-ornithine [e]<=>[c], encoded by KLMA_30093.
- H+ [extracellular] + L-ornithine [cytoplasm] → H+ [cytoplasm] + L-ornithine [extracellular]. antiport: H+ vs L-ornithine [e]<=>[c], encoded by KLMA_80071.
- H+ [cytoplasm] + L-ornithine [extracellular] → H+ [extracellular] + L-ornithine [cytoplasm]. antiport: H+ vs L-ornithine [e]<=>[c], encoded by KLMA_20795.
- H+ [extracellular] + L-ornithine [cytoplasm] → H+ [cytoplasm] + L-ornithine [extracellular]. antiport: H+ vs L-ornithine [e]<=>[c], encoded by KLMA_10009.
- H+ [cytoplasm] + L-ornithine [extracellular] → H+ [extracellular] + L-ornithine [cytoplasm]. antiport: H+ vs L-ornithine [e]<=>[c], encoded by KLMA_20485.
- H+ [extracellular] + L-ornithine [cytoplasm] → H+ [cytoplasm] + L-ornithine [extracellular]. antiport: H+ vs L-ornithine [e]<=>[c], encoded by KLMA_30001.